Galactose metabolism in Corynebacteriumruchotii ATCC 33806
Subsystem of AGORA2 Corynebacteriumruchotii ATCC 33806, a genome-scale metabolic model of Corynebacteriumruchotii ATCC 33806, version 2.01. It holds 3 reactions and 5 genes.
Reactions are grouped by the subsystem they have in other AGORA2 strains.

reaction | equation | compartment | EC | gene rule | PMID
GALK: Galactokinase | ATP + D-Galactose -> ADP + D-galactopyranose 1-phosphate + H+ | cytoplasm | 2.7.1.6 | CORMATOL_RS07680 | -
GALU: UTP-Glucose-1-Phosphate Uridylyltransferase | D-Glucose 1-phosphate + H+ + UTP <-> Diphosphate + UDPglucose | cytoplasm | 2.7.7.9 | CORMATOL_RS12855 | -
UDPG4E: UDPglucose 4-Epimerase | UDPglucose <-> UDP-D-galactose(2-) | cytoplasm | 5.1.3.2 | CORMATOL_RS05020 or CORMATOL_RS01340 or CORMATOL_RS00880 | -